# Cardiolipin Biosynthesis CL(11:0/i-16:0/22:0/a-25:0) (SMP0615061)

Organism: Rattus norvegicus
Category: Metabolite Pathway / Metabolic
Propagated by homology from SMP0188259

## Summary
Cardiolipin (CL) is an important component of the inner mitochondrial membrane where it constitutes about 20% of the total lipid composition. It is essential for the optimal function of numerous enzymes that are involved in mitochondrial energy metabolism (Wikipedia). Cardiolipin biosynthesis occurs mainly in the mitochondria, but there also exists an alternative synthesis route for CDP-diacylglycerol that takes place in the endoplasmic reticulum. This second route may supplement this pathway. All membrane-localized enzymes are coloured dark green in the image. First, dihydroxyacetone phosphate (or glycerone phosphate) from glycolysis is used by the cytosolic enzyme glycerol-3-phosphate dehydrogenase [NAD(+)] to synthesize sn-glycerol 3-phosphate. Second, the mitochondrial outer membrane enzyme glycerol-3-phosphate acyltransferase esterifies an acyl-group to the sn-1 position of sn-glycerol 3-phosphate to form 1-acyl-sn-glycerol 3-phosphate (lysophosphatidic acid or LPA). Third, the enzyme 1-acyl-sn-glycerol-3-phosphate acyltransferase converts LPA into phosphatidic acid (PA or 1,2-diacyl-sn-glycerol 3-phosphate) by esterifying an acyl-group to the sn-2 position of the glycerol backbone. PA is then transferred to the inner mitochondrial membrane to continue cardiolipin synthesis. Fourth, magnesium-dependent phosphatidate cytidylyltransferase catalyzes the conversion of PA into CDP-diacylglycerol. Fifth, CDP-diacylglycerol--glycerol-3-phosphate 3-phosphatidyltransferase synthesizes phosphatidylglycerophosphate (PGP). Sixth, phosphatidylglycerophosphatase and protein-tyrosine phosphatase dephosphorylates PGP to form phosphatidylglycerol (PG). Last, cardiolipin synthase catalyzes the synthesis of cardiolipin by transferring a phosphatidyl group from a second CDP-diacylglycerol to PG. It requires a divalent metal cation cofactor.

## References
PMID 15057822, PMID 22673903, PMID 15489334, PMID 15632090